Alanine, aspartate and glutamate metabolism in Naumovozyma castellii (strain ATCC 76901 / CBS 4309 / NBRC 1992 / NRRL Y-12630)
Subsystem of Path2Models BMID000000142509, a genome-scale metabolic model of Naumovozyma castellii (strain ATCC 76901 / CBS 4309 / NBRC 1992 / NRRL Y-12630). It holds 29 reactions and 23 genes.
The model assigns no subsystems; reactions are grouped by the KEGG pathway of their KEGG reaction, so a group may be only a fragment of its pathway. Arrows are two-way because the pipeline did not curate directions.

1. 5-phosphoribosylamine:diphosphate phospho-alpha-D-ribosyltransferase (glutamate-amidating) (MNXR55597_i), EC 2.4.2.14
   H2O + L-glutamine zwitterion + 5-phosphoribosyl diphosphate <-> diphosphate(3-) + 5-phosphonato-D-ribosylaminium(1-) + L-glutamate  (intracellular)
   Genes: NCAS_0D02440
   KEGG R01072

2. hydrogen-carbonate:L-glutamine amido-ligase (ADP-forming, carbamate-phosphorylating) (MNXR33037_i), EC 6.3.5.5
   H2O + 2 ATP + L-glutamine zwitterion + bicarbonate <-> 2 H(+) + carbamoyl phosphate(2-) + 2 ADP + L-glutamate + phosphate  (intracellular)
   Genes: NCAS_0A09770 or NCAS_0B00800 or NCAS_0H00410
   KEGG R00575

3. carbamoyl-phosphate:L-aspartate carbamoyltransferase (MNXR856_i), EC 2.1.3.2
   H(+) + N-carbamoyl-L-aspartate(2-) + phosphate <-> carbamoyl phosphate(2-) + L-aspartate(1-)  (intracellular)
   Genes: NCAS_0A09770
   KEGG R01397

4. IMP:L-aspartate ligase (GDP-forming) (MNXR54990_i), EC 6.3.4.4
   H(+) + IMP(2-) + L-aspartate(1-) + GTP <-> 2 H(+) + GDP(2-) + N(6)-(1,2-dicarboxylatoethyl)-AMP(4-) + phosphate  (intracellular)
   Genes: NCAS_0G01430
   KEGG R01135

5. N6-(1,2-dicarboxyethyl)AMP AMP-lyase (fumarate-forming) (MNXR514_i), EC 4.3.2.2
   AMP + fumarate(2-) <-> N(6)-(1,2-dicarboxylatoethyl)-AMP(4-)  (intracellular)
   Genes: NCAS_0J01200
   KEGG R01083

6. L-aspartate:L-glutamine amido-ligase (AMP-forming) (MNXR33036_i), EC 6.3.5.4
   H2O + ATP + L-glutamine zwitterion + L-aspartate(1-) <-> H(+) + diphosphate(3-) + AMP + L-asparagine zwitterion + L-glutamate  (intracellular)
   Genes: NCAS_0F03510 or NCAS_0F02890
   KEGG R00578

7. L-Asparagine amidohydrolase (MNXR842_i), EC 3.5.1.1, 3.5.1.38, 3.5.5.4
   NH4(+) + L-aspartate(1-) <-> L-asparagine zwitterion + H2O  (intracellular)
   Genes: NCAS_0F02890 or NCAS_0F03510
   KEGG R00485

8. L-aspartate:ammonia ligase (AMP-forming) (MNXR844_i), EC 6.3.1.1, 6.3.5.4
   H(+) + diphosphate(3-) + AMP + L-asparagine zwitterion <-> NH4(+) + ATP + L-aspartate(1-)  (intracellular)
   Genes: NCAS_0F02890 or NCAS_0F03510
   KEGG R00483

9. L-Aspartate:2-oxoglutarate aminotransferase (MNXR32641_i), EC 2.6.1.1
   oxaloacetate + L-glutamate <-> 2-oxoglutarate + L-aspartate(1-)  (intracellular)
   Genes: NCAS_0A04170 or NCAS_0A05730 or NCAS_0B05020
   KEGG R00355

10. L-Alanine:2-oxoglutarate aminotransferase (MNXR32635_i), EC 2.6.1.2
   pyruvate + L-glutamate <-> 2-oxoglutarate + L-alanine zwitterion  (intracellular)
   Genes: NCAS_0B05020 or NCAS_0C03790 or NCAS_0A04170 or NCAS_0A05730
   KEGG R00258

11. L-Glutamate:NADP+ oxidoreductase (transaminating) (MNXR31609_i), EC 1.4.1.13
   H(+) + 2-oxoglutarate + L-glutamine zwitterion + NADPH <-> NADP(+) + 2 L-glutamate  (intracellular)
   Genes: NCAS_0A14190 or NCAS_0A07680 or NCAS_0D00390
   KEGG R00114

12. L-glutamate:NAD+ oxidoreductase (transaminating) (MNXR31608_i), EC 1.4.1.14
   H(+) + NADH(2-) + 2-oxoglutarate + L-glutamine zwitterion <-> NAD(+) + 2 L-glutamate  (intracellular)
   Genes: NCAS_0A14190 or NCAS_0A07680 or NCAS_0D00390
   KEGG R00093

13. L-glutamate:NAD+ oxidoreductase (deaminating) (MNXR32818_i), EC 1.4.1.2, 1.4.1.3, 1.4.1.4
   H2O + NAD(+) + L-glutamate <-> H(+) + NADH(2-) + NH4(+) + 2-oxoglutarate  (intracellular)
   Genes: NCAS_0D00390 or NCAS_0A07680 or NCAS_0A14190
   KEGG R00243

14. L-Glutamate:NADP+ oxidoreductase (deaminating) (MNXR33333_i), EC 1.4.1.13, 1.4.1.2, 1.4.1.3, 1.4.1.4
   H2O + NADP(+) + L-glutamate <-> H(+) + NH4(+) + 2-oxoglutarate + NADPH  (intracellular)
   Genes: NCAS_0A07680 or NCAS_0A14190 or NCAS_0D00390
   KEGG R00248

15. 4-aminobutanoate:2-oxoglutarate aminotransferase (MNXR30569_i), EC 2.6.1.19
   4-oxobutanoate + L-glutamate <-> 4-aminobutanoate + 2-oxoglutarate  (intracellular)
   Genes: NCAS_0A01920
   KEGG R01648

16. L-glutamate 1-carboxy-lyase (4-aminobutanoate-forming) (MNXR31600_i), EC 4.1.1.15, 4.1.1.19
   H(+) + L-glutamate <-> CO(2) + 4-aminobutanoate  (intracellular)
   Genes: NCAS_0C00660
   KEGG R00261

17. 4-aminobutyrate transaminase (pyruvate dependent) (MNXR22781_i), EC 2.6.1.-, 2.6.1.96
   4-oxobutanoate + L-alanine zwitterion <-> 4-aminobutanoate + pyruvate  (intracellular)
   Genes: NCAS_0A01920
   KEGG R10178

18. L-Alanine:glyoxylate aminotransferase (MNXR574_i), EC 2.6.1.44
   pyruvate + glycine <-> L-alanine zwitterion + glyoxylate  (intracellular)
   Genes: NCAS_0C03790 or NCAS_0B05020
   KEGG R00369

19. L-Alanine:NAD+ oxidoreductase (deaminating) (MNXR621_i), EC 1.4.1.1
   H2O + L-alanine zwitterion + NAD(+) <-> H(+) + NADH(2-) + NH4(+) + pyruvate  (intracellular)
   Genes: NCAS_0B05020 or NCAS_0C03790
   KEGG R00396

20. Succinate-semialdehyde:NAD+ oxidoreductase (MNXR4909_i), EC 1.2.1.16, 1.2.1.24
   2 H(+) + NADH(2-) + succinate(2-) <-> 4-oxobutanoate + H2O + NAD(+)  (intracellular)
   Genes: NCAS_0E01450
   KEGG R00713

21. (S)-1-pyrroline-5-carboxylate:NAD+ oxidoreductase (MNXR32068_i), EC 1.5.1.-, 1.5.1.12
   2 H2O + (S)-1-pyrroline-5-carboxylate + NAD(+) <-> H(+) + NADH(2-) + L-glutamate  (intracellular)
   Genes: NCAS_0A01390
   KEGG R00707

22. L-Glutamate:ammonia ligase (ADP-forming) (MNXR32767_i), EC 6.3.1.2
   H(+) + L-glutamine zwitterion + ADP + phosphate <-> NH4(+) + ATP + L-glutamate  (intracellular)
   Genes: NCAS_0A14730
   KEGG R00253

23. (S)-1-pyrroline-5-carboxylate:NADP+ oxidoreductase (MNXR32829_i), EC 1.5.1.12
   2 H2O + (S)-1-pyrroline-5-carboxylate + NADP(+) <-> H(+) + NADPH + L-glutamate  (intracellular)
   Genes: NCAS_0A01390
   KEGG R00708

24. L-glutamine:D-fructose-6-phosphate isomerase (deaminating) (MNXR37162_i), EC 2.6.1.16
   L-glutamine zwitterion + beta-D-fructofuranose 6-phosphate(2-) <-> 2-ammonio-2-deoxy-D-glucopyranose 6-phosphate(1-) + L-glutamate  (intracellular)
   Genes: NCAS_0A05750
   KEGG R00768

25. L-Glutamine amidohydrolase (MNXR32746_i), EC 1.4.1.13, 1.4.7.1, 3.5.1.2, 3.5.1.38, 4.3.3.6, 6.3.5.4, 6.3.5.5
   H2O + L-glutamine zwitterion <-> NH4(+) + L-glutamate  (intracellular)
   Genes: NCAS_0A14730
   KEGG R00256

26. Succinate-semialdehyde:NADP+ oxidoreductase (MNXR4910_i), EC 1.2.1.16, 1.2.1.79
   2 H(+) + succinate(2-) + NADPH <-> 4-oxobutanoate + H2O + NADP(+)  (intracellular)
   Genes: NCAS_0E01450
   KEGG R00714

27. L-alanine:oxaloacetate aminotransferase (MNXR14595_i), EC 2.6.1.12
   pyruvate + L-aspartate(1-) <-> L-alanine zwitterion + oxaloacetate  (intracellular)
   Genes: NCAS_0B05020 or NCAS_0C03790
   KEGG R00400

28. L-Citrulline:L-aspartate ligase (AMP-forming) (MNXR783_i), EC 6.3.4.5
   H(+) + diphosphate(3-) + AMP + (N(omega)-L-arginino)succinate(1-) <-> L-citrulline zwitterion + ATP + L-aspartate(1-)  (intracellular)
   Genes: NCAS_0C03630
   KEGG R01954

29. 2-(Nomega-L-arginino)succinate arginine-lyase (fumarate-forming) (MNXR782_i), EC 4.3.2.1
   L-argininium(1+) + fumarate(2-) <-> (N(omega)-L-arginino)succinate(1-)  (intracellular)
   Genes: NCAS_0A09010
   KEGG R01086

Genes: NCAS_0D02440, NCAS_0J01200, NCAS_0G01430, NCAS_0A09770, NCAS_0B00800, NCAS_0H00410, NCAS_0F03510, NCAS_0F02890, NCAS_0A04170, NCAS_0A05730, NCAS_0B05020, NCAS_0C03630, NCAS_0A09010, NCAS_0C03790, NCAS_0E01450, NCAS_0A14190, NCAS_0A07680, NCAS_0D00390, NCAS_0A01920, NCAS_0C00660, NCAS_0A14730, NCAS_0A01390, NCAS_0A05750